Reactions with no subsystem in Francisella tularensis subsp. novicida (strain U112) (part 3 of 4)
Subsystem of Path2Models BMID000000141517, a genome-scale metabolic model of Francisella tularensis subsp. novicida (strain U112). It holds 580 reactions and 287 genes.

289. pyridoxal 5'-phosphate synthase (glutamine hydrolyzing) (MNXR57584_i), EC 4.3.3.6
   H(+) + pyridoxal 5'-phosphate + 4 H2O + phosphate <-> NH4(+) + D-glyceraldehyde 3-phosphate + D-ribose 5-phosphate  (intracellular)
   Genes: MetaCyc_GC4M_600_MONOMER

290. pyridoxal 5'-phosphate synthase (glutamine hydrolyzing) (MNXR59040_i), EC 4.3.3.6
   H(+) + pyridoxal 5'-phosphate + 3 H2O + L-glutamate + phosphate <-> L-glutamine zwitterion + D-glyceraldehyde 3-phosphate + D-ribose 5-phosphate  (intracellular)
   Genes: MetaCyc_GC4M_600_MONOMER

291. MNXR63001_i
   L-glutamate + N-acetylglutaminylglutamine amide <-> L-glutamine zwitterion + N-acetylglutaminylglutamine  (intracellular)
   Genes: MetaCyc_GC4M_434_MONOMER or MetaCyc_GC4M_601_MONOMER or MetaCyc_GC4M_1420_MONOMER

292. MNXR63000_i
   H(+) + CoA + H2O + N-acetylglutaminylglutamine <-> acetyl-CoA(4-) + 2 L-glutamine zwitterion  (intracellular)

293. MNXR22522_i
   2 H2O + acetyl-CoA(4-) <-> 5 H(+) + CoA + glyoxylate  (intracellular)

294. MNXR22346_i, EC 3.1.2.-
   H2O + 3-[(3aS,4S,5R,7aS)-5-hydroxy-7a-methyl-1-oxo-octahydro-1H-inden-4-yl]-3-oxopropanoyl-CoA <-> H(+) + 3-[(3aS,4S,5R,7aS)-5-hydroxy-7a-methyl-1-oxo-octahydro-1H-indene-4-carboxylate + acetyl-CoA(4-)  (intracellular)

295. MNXR37222_i, EC 2.5.1.61
   4 H(+) + H2O + 4 porphobilinogen(1-) <-> 4 H(+) + 4 NH4(+) + hydroxymethylbilane  (intracellular)
   Genes: MetaCyc_GC4M_135_MONOMER

296. MNXR32575_i, EC 4.2.1.75
   H2O + uroporphyrinogen III(8-) <-> hydroxymethylbilane  (intracellular)
   Genes: MetaCyc_GC4M_1372_MONOMER

297. MNXR24226_i
   H(+) + NH4(+) <-> NH4(+)  (intracellular)

298. MNXR63715_i, EC 2.5.1.39
   4-hydroxybenzoate + all-trans-Heptaprenyl diphosphate <-> diphosphate(3-) + 3-heptaprenyl-4-hydroxybenzoate  (intracellular)
   Genes: MetaCyc_GC4M_384_MONOMER

299. MNXR56197_i, EC 2.5.1.39
   H(+) + diphosphate(3-) + 3-decaprenyl-4-hydroxybenzoate <-> 4-hydroxybenzoate + all-trans-decaprenyl diphosphate  (intracellular)
   Genes: MetaCyc_GC4M_384_MONOMER

300. MNXR21421_i, EC 2.5.1.39
   4-hydroxybenzoate + a polyisoprenyl diphosphate <-> diphosphate(3-) + a 4-hydroxy-3-polyprenylbenzoate  (intracellular)
   Genes: MetaCyc_GC4M_384_MONOMER

301. MNXR24844_i, EC 2.7.7.72
   ATP + a tRNA precursor + 2 CTP(3-) <-> 3 diphosphate(3-) + a tRNA containing a 3' CCA end  (intracellular)
   Genes: MetaCyc_GC4M_1606_MONOMER

302. MNXR64146_i, EC 6.2.1.-
   diphosphate(3-) + AMP + a (R)-2-hydroxy straight chain 2,3,4-saturated fatty acyl CoA <-> CoA + ATP + a (R)-2-hydroxy straight chain 2,3,4-saturated fatty acid  (intracellular)

303. MNXR14612_i, EC 2.7.7.48, 2.7.7.6
   diphosphate(3-) + RNA <-> RNA + ribonucleoside triphosphate  (intracellular)
   Genes: MetaCyc_GC4M_264_MONOMER or MetaCyc_GC4M_1411_MONOMER or MetaCyc_GC4M_1567_MONOMER

304. MNXR17217_i, EC 2.7.7.56, 2.7.7.8
   RNA + ribonucleoside diphosphate <-> RNA + phosphate  (intracellular)
   Genes: MetaCyc_GC4M_386_MONOMER or MetaCyc_GC4M_608_MONOMER

305. MNXR61660_i, EC 3.1.27.1, 3.1.27.5
   RNA + H2O <-> a 3' phosphooligonucleotide + nucleoside 3'-phosphate  (intracellular)
   Genes: MetaCyc_GC4M_133_MONOMER or MetaCyc_GC4M_1781_MONOMER

306. ATP:nucleoside-diphosphate phosphotransferase (MNXR8314_i), EC 2.7.4.6
   H(+) + ATP + ribonucleoside diphosphate <-> ribonucleoside triphosphate + ADP  (intracellular)
   Genes: MetaCyc_GC4M_271_MONOMER

307. MNXR63932_i, EC 2.7.7.41
   H(+) + a 1,2-diacylglycerol-3-phosphate + CTP(3-) <-> diphosphate(3-) + a CDP-2,3,4-saturated-diacylglycerol  (intracellular)
   Genes: MetaCyc_GC4M_232_MONOMER

308. MNXR24126_i
   diphosphate(3-) + AMP + a tRNA 2-thiouridine34 + a [TusE sulfur carrier protein]-L-cysteine <-> a tRNA uridine34 + a [TusE sulfur carrier protein]-S-sulfanylcysteine + ATP  (intracellular)
   Genes: MetaCyc_GC4M_108_MONOMER

309. MNXR63945_i, EC 3.1.7.2
   H(+) + diphosphate(3-) + GTP <-> H(+) + guanosine 3'-diphosphate 5'-triphosphate + H2O  (intracellular)
   Genes: MetaCyc_GC4M_1197_MONOMER

310. MNXR62640_i, EC 2.5.1.3
   2 H(+) + 2-Methyl-4-amino-5-hydroxymethylpyrimidine diphosphate + 2-(2-carboxy-4-methylthiazol-5-yl)ethyl phosphate <-> diphosphate(3-) + CO(2) + thiamine(1+) monophosphate(2-)  (intracellular)

311. MNXR63219_i
   H(+) + a 2(R)-hydroperoxy fatty acid <-> CO(2) + H2O + fatty aldehyde  (intracellular)

312. MNXR11510_i, EC 6.3.4.6
   2 H(+) + urea-1-carboxylate + ADP + phosphate <-> urea + CO(2) + H2O + ATP  (intracellular)

313. MNXR62394_i, EC 1.2.5.1
   H2O + pyruvate + L-glutamine residue <-> CO(2) + an ubiquinol + acetate  (intracellular)
   Genes: MetaCyc_GC4M_1493_MONOMER

314. MNXR64189_i, EC 1.3.5.1
   succinate(2-) + L-glutamine residue <-> an ubiquinol + fumarate(2-)  (intracellular)
   Genes: MetaCyc_GC4M_1638_MONOMER

315. MNXR63906_i, EC 1.10.3.-
   4 H(+) + 2 H2O + 2 L-glutamine residue <-> 4 H(+) + 2 an ubiquinol + dioxygen  (intracellular)
   Genes: MetaCyc_GC4M_192_MONOMER or MetaCyc_GC4M_193_MONOMER or MetaCyc_GC4M_1618_MONOMER or MetaCyc_GC4M_1619_MONOMER

316. MNXR62587_i, EC 1.10.3.10, 1.10.3.11
   5 H(+) + 2 H2O + 2 L-glutamine residue <-> 5 H(+) + 2 an ubiquinol + dioxygen  (intracellular)
   Genes: MetaCyc_GC4M_1618_MONOMER or MetaCyc_GC4M_1619_MONOMER

317. MNXR63900_i, EC 1.1.5.3
   L-glutamine residue + sn-glycerol 3-phosphate(2-) <-> an ubiquinol + glycerone phosphate  (intracellular)
   Genes: MetaCyc_GC4M_1583_MONOMER

318. MNXR61449_i, EC 1.10.2.2
   2 a reduced c-type cytochrome + L-glutamine residue <-> an ubiquinol + 2 ferricytochrome c  (intracellular)

319. MNXR61999_i, EC 1.1.2.3
   (S)-lactate + 2 ferricytochrome c <-> 2 a reduced c-type cytochrome + pyruvate  (intracellular)
   Genes: MetaCyc_GC4M_217_MONOMER or MetaCyc_GC4M_990_MONOMER

320. MNXR61914_i, EC 1.9.3.1
   2 H2O + 4 ferricytochrome c <-> 4 a reduced c-type cytochrome + dioxygen  (intracellular)

321. MNXR22215_i
   2 Fe(2+) + 2 dioxygen <-> 2 Fe(3+) + 2 superoxide  (intracellular)

322. MNXR62621_i
   H(+) + Fe(2+) + hydrogen peroxide <-> Fe(3+) + H2O + hydroxyl  (intracellular)

323. MNXR62372_i
   H(+) + 8-oxo-dGTP <-> dGTP(3-) + hydroxyl  (intracellular)

324. MNXR62371_i
   H(+) + 8-oxo-GTP <-> GTP + hydroxyl  (intracellular)

325. MNXR24366_i
   H2O + dGTP(3-) + an oxidized flavodoxin <-> a reduced flavodoxin + GTP  (intracellular)

326. RXN-13991
   a 7,8-dihydroxy-long-chain acyl-[acp]: + dioxygen + a reduced flavodoxin <-> 7-oxoheptanoyl-[acyl-carrier-protein]: + an n-alkanal + 2 H2O + an oxidized flavodoxin  (intracellular)

327. RXN-13834
   acyl-[acyl-carrier protein] + 2 a reduced flavodoxin + 3 dioxygen <-> a pimelyl-[acp] + an n-alkanal + 2 an oxidized flavodoxin + 3 H2O + H(+)  (intracellular)

328. MNXR37414_i, EC 2.3.1.47
   H(+) + a pimelyl-[acp] + L-alanine zwitterion <-> 8-amino-7-oxononanoic acid zwitterion + CO(2) + holo-[acyl-carrier protein]  (intracellular)
   Genes: MetaCyc_GC4M_813_MONOMER

329. MNXR37887_i, EC 3.1.2.14
   H2O + a palmitoyl-[acp] <-> H(+) + palmitate + holo-[acyl-carrier protein]  (intracellular)

330. MNXR38093_i, EC 2.3.1.191
   H(+) + UDP-2,3-bis(3-hydroxytetradecanoyl)-D-glucosamine(2-) + holo-[acyl-carrier protein] <-> UDP-3-O-[(3R)-3-hydroxytetradecanoyl]-D-glucosamine(1-) + an (3R)-3-hydroxymyristoyl-[acp]  (intracellular)
   Genes: MetaCyc_GC4M_1479_MONOMER

331. MNXR23879_i, EC 4.2.1.59
   H2O + a trans tetradec-2-enoyl-[acp] <-> an (3R)-3-hydroxymyristoyl-[acp]  (intracellular)
   Genes: MetaCyc_GC4M_1478_MONOMER

332. MNXR24112_i, EC 1.2.4.1
   H(+) + pyruvate + a [pyruvate dehydrogenase E2 protein] N6-lipoyl-L-lysine <-> CO(2) + a [pyruvate dehydrogenase E2 protein] N6-S-acetyldihydrolipoyl-L-lysine  (intracellular)
   Genes: MetaCyc_GC4M_1493_MONOMER

333. MNXR62612_i
   Thiamine diphosphate + a [pyruvate dehydrogenase E2 protein] N6-S-acetyldihydrolipoyl-L-lysine <-> a [pyruvate dehydrogenase E2 protein] N6-lipoyl-L-lysine + 2-Hydroxyethyl-ThPP  (intracellular)
   Genes: MetaCyc_GC4M_1493_MONOMER

334. 2-Acetolactate pyruvate-lyase (carboxylating) (MNXR56370_i), EC 2.2.1.6
   pyruvate + 2-Hydroxyethyl-ThPP <-> H(+) + 2-acetyllactate + Thiamine diphosphate  (intracellular)
   Genes: FTN_1041 or FTN_1042

335. MNXR57101_i, EC 2.7.6.2
   H(+) + AMP + Thiamine diphosphate <-> ATP + thiamine(1+)  (intracellular)
   Genes: MetaCyc_GC4M_661_MONOMER

336. MNXR5047_i, EC 3.1.3.2
   H2O + thiamine(1+) monophosphate(2-) <-> thiamine(1+) + phosphate  (intracellular)
   Genes: MetaCyc_GC4M_90_MONOMER or MetaCyc_GC4M_1060_MONOMER or MetaCyc_GC4M_1551_MONOMER or MetaCyc_GC4M_1555_MONOMER

337. MNXR61836_i, EC 2.3.1.37
   H(+) + glycine + succinyl-CoA <-> CoA + CO(2) + 5-aminolevulinate  (intracellular)
   Genes: MetaCyc_GC4M_625_MONOMER

338. RXN-13836
   a 7-hydroxy-long-chain acyl-[acp]: + a reduced flavodoxin + dioxygen <-> a 7,8-dihydroxy-long-chain acyl-[acp]: + an oxidized flavodoxin + H2O  (intracellular)

339. MNXR24365_i
   H2O + dATP + an oxidized flavodoxin <-> ATP + a reduced flavodoxin  (intracellular)

340. MNXR24363_i
   H2O + dCTP(3-) + an oxidized flavodoxin <-> a reduced flavodoxin + CTP(3-)  (intracellular)

341. MNXR24364_i
   H2O + an oxidized flavodoxin + dUTP(3-) <-> UTP (3-) + a reduced flavodoxin  (intracellular)

342. superoxide:superoxide oxidoreductase (MNXR4893_i), EC 1.15.1.1
   2 H(+) + 2 superoxide <-> hydrogen peroxide + dioxygen  (intracellular)
   Genes: MetaCyc_GC4M_404_MONOMER or MetaCyc_GC4M_1641_MONOMER

343. MNXR58323_i, EC 1.14.19.-, 1.14.19.6
   2 H2O + linoleate + an oxidized electron acceptor <-> AH2 + oleate + dioxygen  (intracellular)
   Genes: MetaCyc_GC4M_1563_MONOMER

344. MNXR62777_i, EC 1.3.99.-
   H(+) + AH2 + N-methylmyosmine <-> (S)-nicotine + an oxidized electron acceptor  (intracellular)

345. MNXR62780_i
   H2O + an oxidized electron acceptor + 4-oxo-4-(pyridin-3-yl)butanoate <-> AH2 + 4-(6-hydroxypyridin-3-yl)-4-oxobutanoate  (intracellular)

346. MNXR22237_i, EC 3.1.1.1
   H2O + an all-trans-retinyl ester <-> oleate + all-trans-retinol  (intracellular)
   Genes: MetaCyc_GC4M_134_MONOMER

347. MNXR2010_i, EC 6.2.1.3
   diphosphate(3-) + AMP + oleoyl-CoA(4-) <-> CoA + ATP + oleate  (intracellular)
   Genes: MetaCyc_GC4M_729_MONOMER or MetaCyc_GC4M_1272_MONOMER or MetaCyc_GC4M_1435_MONOMER

348. MNXR22988_i, EC 6.2.1.3
   diphosphate(3-) + AMP + acyl-CoA <-> CoA + ATP + oleate  (intracellular)
   Genes: MetaCyc_GC4M_729_MONOMER or MetaCyc_GC4M_1272_MONOMER or MetaCyc_GC4M_1435_MONOMER

349. pesudooxynicotine oxidase (MNXR61355_i), EC 1.4.3.24
   H2O + dioxygen + pseudooxynicotine <-> 4-oxo-4-(pyridin-3-yl)butanal + hydrogen peroxide + methylammonium  (intracellular)

350. 3-succinoylsemialdehyde-pyridine dehydrogenase (MNXR61357_i), EC 1.2.1.83
   2 H(+) + NADPH + 4-oxo-4-(pyridin-3-yl)butanoate <-> 4-oxo-4-(pyridin-3-yl)butanal + H2O + NADP(+)  (intracellular)

351. MNXR63284_i, EC 1.1.1.36
   H(+) + NADPH + acetoacetyl-CoA <-> (R)-3-hydroxybutanoyl-CoA(4-) + NADP(+)  (intracellular)
   Genes: MetaCyc_GC4M_1338_MONOMER

352. MNXR3146_i, EC 1.1.1.86
   H(+) + (S)-2-hydroxy-2-ethyl-3-oxobutanoate + NADPH <-> (2R,3R)-2,3-dihydroxy-3-methylpentanoate + NADP(+)  (intracellular)
   Genes: MetaCyc_GC4M_1039_MONOMER

353. 5,6,7,8-tetrahydropteridine:NADP+ oxidoreductase (MNXR7654_i), EC 1.5.1.34
   H(+) + 6,7-dihydropteridine + NADPH <-> 5,6,7,8-tetrahydropteridine + NADP(+)  (intracellular)
   Genes: MetaCyc_GC4M_218_MONOMER

354. NADPH2:quinone oxidoreductase (MNXR35716_i), EC 1.6.5.5
   a quinone + NADPH <-> NADP(+) + semiquinone  (intracellular)
   Genes: MetaCyc_GC4M_839_MONOMER

355. MNXR49847_i, EC 1.6.5.10
   H(+) + an electron-transfer-related quinone + NADPH <-> NADP(+) + an electron-transfer-related quinol  (intracellular)
   Genes: MetaCyc_GC4M_839_MONOMER

356. MNXR49244_i, EC 1.1.5.-
   pyruvate + an electron-transfer-related quinol <-> an electron-transfer-related quinone + (R)-lactate  (intracellular)

357. MNXR49865_i, EC 1.1.5.3
   glycerone phosphate + an electron-transfer-related quinol <-> an electron-transfer-related quinone + sn-glycerol 3-phosphate(2-)  (intracellular)
   Genes: MetaCyc_GC4M_1583_MONOMER

358. MNXR63856_i
   sn-glycerol 1-phosphate(2-) + a diacylglycerol prolipoprotein <-> a prolipoprotein + sn-glycerol 3-phosphate(2-)  (intracellular)
   Genes: MetaCyc_GC4M_1246_MONOMER

359. MNXR55516_i, EC 1.1.5.3, 1.1.99.5
   Ubiquinone-8 + sn-glycerol 3-phosphate(2-) <-> ubiquinol-8 + glycerone phosphate  (intracellular)
   Genes: MetaCyc_GC4M_1583_MONOMER

360. MNXR21689_i
   fluoroacetaldehyde + glycerone phosphate <-> 5-fluoro-5-deoxy-d-ribulose-1-phosphate  (intracellular)

361. MNXR21688_i, EC 5.3.1.-
   5-fluoro-5-deoxy-D-ribose-1-phosphate <-> 5-fluoro-5-deoxy-d-ribulose-1-phosphate  (intracellular)

362. MNXR24381_i, EC 1.3.1.-
   a (1'-hydroxy-3',5'-dioxo-2'-(3''-oxobutanoyl)cyclohexyl)-3,5-dioxohexanethioate-[PKS-acp] + NADPH <-> a (1',5'-dihydroxy-3'-oxo-2'-(3''-oxobutanoyl)cyclohexyl)-3,5-dioxohexanethioate-[PKS-acp] + NADP(+)  (intracellular)
   Genes: MetaCyc_GC4M_824_MONOMER or MetaCyc_GC4M_825_MONOMER

363. MNXR62701_i
   H(+) + NADPH + selenodiglutathione(2-) <-> H(+) + NADP(+) + glutathione + glutathioselenol(1-)  (intracellular)

364. MNXR62674_i, EC 1.8.4.9
   3 H(+) + selenous acid + AMP + glutathione disulfide(2-) <-> 2 H(+) + adenosine 5'-phosphoselenate + 2 glutathione  (intracellular)

365. MNXR37828_i, EC 1.14.13.-
   3 H(+) + NADP(+) + divinyl protochlorophyllide a <-> NADPH + 131-oxo-magnesium-protoporphyrin IX 13-monomethyl ester  (intracellular)

366. MNXR37827_i, EC 1.14.13.-
   3 H(+) + NADP(+) + 131-oxo-magnesium-protoporphyrin IX 13-monomethyl ester <-> NADPH + 131-hydroxy-magnesium-protoporphyrin IX 13-monomethyl ester  (intracellular)

367. MNXR52397_i, EC 1.14.13.-
   H2O + NADPH + magnesium-protoporphyrin IX 13-monomethyl ester <-> 3 H(+) + NADP(+) + 131-hydroxy-magnesium-protoporphyrin IX 13-monomethyl ester  (intracellular)

368. reduced-riboflavin:NADP+ oxidoreductase (MNXR2261_i), EC 1.5.1.30, 1.5.1.41
   2 H(+) + riboflavin + NADPH <-> H(+) + reduced riboflavin + NADP(+)  (intracellular)
   Genes: MetaCyc_GC4M_470_MONOMER

369. MNXR55084_i, EC 1.4.3.-, 1.4.3.16
   H(+) + succinate(2-) + Iminoaspartate <-> L-aspartate(1-) + fumarate(2-)  (intracellular)
   Genes: MetaCyc_GC4M_693_MONOMER

370. MNXR62985_i, EC 6.3.2.29
   ATP + L-aspartate(1-) + cyanophycin primer <-> ADP + phosphate + cyanophycin primer-L-aspartate  (intracellular)
   Genes: MetaCyc_GC4M_1111_MONOMER

371. MNXR62986_i, EC 6.3.2.30
   ATP + L-argininium(1+) + cyanophycin primer-L-aspartate <-> ADP + cyanophycin macromolecule + phosphate  (intracellular)
   Genes: MetaCyc_GC4M_1111_MONOMER

372. MNXR61758_i, EC 3.4.15.6
   H2O + cyanophycin macromolecule <-> beta-L-aspartyl-L-arginine  (intracellular)
   Genes: MetaCyc_GC4M_1208_MONOMER

373. MNXR61844_i, EC 6.3.2.30
   ADP + cyanophycin macromolecule + phosphate <-> [cyanophycin]-L-aspartate + ATP + L-argininium(1+)  (intracellular)
   Genes: MetaCyc_GC4M_1111_MONOMER

374. MNXR61843_i, EC 6.3.2.29
   ATP + L-aspartate(1-) + cyanophycin macromolecule <-> [cyanophycin]-L-aspartate + ADP + phosphate  (intracellular)
   Genes: MetaCyc_GC4M_1111_MONOMER

375. MNXR52112_i, EC 1.3.5.4
   succinate(2-) + a menaquinone <-> a menaquinol + fumarate(2-)  (intracellular)
   Genes: MetaCyc_GC4M_1636_MONOMER

376. MNXR52452_i, EC 1.1.5.4
   a menaquinol + oxaloacetate <-> a menaquinone + (S)-malate  (intracellular)

377. MNXR63934_i, EC 1.3.5.3
   protoporphyrinogen(2-) + 3 a menaquinone <-> 3 a menaquinol + Protoporphyrin  (intracellular)

378. MNXR37177_i, EC 1.1.5.4
   a quinone + (S)-malate <-> a quinol + oxaloacetate  (intracellular)
   Genes: MetaCyc_GC4M_442_MONOMER or MetaCyc_GC4M_979_MONOMER

379. MNXR63935_i, EC 2.5.1.75
   Dimethylallyl diphosphate + polynucleotide <-> diphosphate(3-) + a tRNA containing N6-dimethylallyladenosine  (intracellular)
   Genes: MetaCyc_GC4M_1051_MONOMER

380. MNXR24114_i, EC 2.7.7.63
   H(+) + an apo glycine-cleavage complex H protein + lipoate + ATP <-> diphosphate(3-) + AMP + a [glycine-cleavage complex H protein] N6-lipoyl-L-lysine  (intracellular)
   Genes: MetaCyc_GC4M_992_MONOMER

381. MNXR62758_i, EC 2.7.7.63
   AMP + a [glycine-cleavage complex H protein] N6-lipoyl-L-lysine <-> an apo glycine-cleavage complex H protein + lipoyl-AMP(1-)  (intracellular)
   Genes: MetaCyc_GC4M_992_MONOMER

382. MNXR63595_i, EC 2.7.7.63
   AMP + a [lipoyl-carrier protein] N6-lipoyl-L-lysine <-> lipoyl-AMP(1-) + lipoylprotein  (intracellular)
   Genes: MetaCyc_GC4M_992_MONOMER

383. MNXR62751_i, EC 3.5.1.-
   H2O + a [lipoyl-carrier protein] N6-lipoyl-L-lysine <-> lipoate + lipoylprotein  (intracellular)

384. MNXR62752_i, EC 2.3.1.200
   a [lipoyl-carrier protein] N6-lipoyl-L-lysine + glycine cleavage system lipoyl carrier <-> a [glycine-cleavage complex H protein] N6-lipoyl-L-lysine + lipoylprotein  (intracellular)

385. Deoxynucleoside triphosphate:DNA deoxynucleotidyltransferase (MNXR59141_i), EC 2.7.7.31, 2.7.7.49, 2.7.7.7
   2'-deoxyribonucleoside triphosphate + DNA <-> diphosphate(3-) + DNA  (intracellular)
   Genes: MetaCyc_GC4M_2_MONOMER or MetaCyc_GC4M_166_MONOMER or MetaCyc_GC4M_173_MONOMER or MetaCyc_GC4M_213_MONOMER or MetaCyc_GC4M_498_MONOMER or MetaCyc_GC4M_967_MONOMER or MetaCyc_GC4M_985_MONOMER or MetaCyc_GC4M_1603_MONOMER

386. MNXR61738_i, EC 3.2.2.21
   DNA + an alkylated nucleobase <-> an alkylated DNA + H2O  (intracellular)
   Genes: MetaCyc_GC4M_672_MONOMER

387. MNXR36914_i, EC 3.2.2.23
   DNA + 2,6-diamino-5-formamido-4-hydroxypyrimidine <-> a DNA containing ring-opened 7-methylguanine + H2O  (intracellular)
   Genes: MetaCyc_GC4M_602_MONOMER

388. MNXR61655_i, EC 3.1.26.4
   H2O + a RNA-DNA hybrid <-> DNA + a nucleoside monophosphate  (intracellular)
   Genes: MetaCyc_GC4M_1088_MONOMER or MetaCyc_GC4M_1292_MONOMER

389. MNXR61640_i, EC 3.1.13.5
   a nucleoside monophosphate + polynucleotide <-> a tRNA precursor  (intracellular)
   Genes: MetaCyc_GC4M_678_MONOMER

390. MNXR38002_i, EC 3.1.13.5
   a tRNA precursor with a short 3' extension <-> an uncharged tRNA + a nucleoside monophosphate  (intracellular)
   Genes: MetaCyc_GC4M_678_MONOMER

391. MNXR38000_i, EC 2.7.7.56
   ribonucleoside diphosphate + an uncharged tRNA <-> a tRNA precursor with a short 3' extension + phosphate  (intracellular)
   Genes: MetaCyc_GC4M_386_MONOMER

392. MNXR19665_i, EC 3.1.26.5
   a tRNA precursor with a 5' extension and a short 3' extension <-> a single-stranded RNA + a tRNA precursor with a short 3' extension  (intracellular)
   Genes: MetaCyc_GC4M_75_MONOMER or MetaCyc_GC4M_1781_MONOMER

393. MNXR19663_i, EC 3.1.26.3
   RNase III mRNA processing substrate <-> RNase III processing product mRNA + 2 a single-stranded RNA  (intracellular)
   Genes: MetaCyc_GC4M_1462_MONOMER or MetaCyc_GC4M_1781_MONOMER

394. MNXR24321_i, EC 3.1.26.12
   RNase E mRNA processing substrate <-> RNase E processing product mRNA + a single-stranded RNA  (intracellular)
   Genes: MetaCyc_GC4M_1245_MONOMER or MetaCyc_GC4M_1781_MONOMER

395. MNXR19661_i, EC 3.1.26.12
   RNase E degradation substrate mRNA <-> a single-stranded RNA  (intracellular)
   Genes: MetaCyc_GC4M_1245_MONOMER or MetaCyc_GC4M_1781_MONOMER

396. MNXR24322_i, EC 3.1.26.12
   5S rRNA + 2 a single-stranded RNA <-> 9S rRNA  (intracellular)
   Genes: MetaCyc_GC4M_1245_MONOMER or MetaCyc_GC4M_1781_MONOMER

397. MNXR24308_i, EC 3.1.26.5
   a tRNA precursor with a 5' extension <-> a single-stranded RNA + an uncharged tRNA  (intracellular)
   Genes: MetaCyc_GC4M_1781_MONOMER

398. MNXR24323_i, EC 3.1.26.12
   RNase G degradation substrate mRNA <-> 2 a single-stranded RNA  (intracellular)
   Genes: MetaCyc_GC4M_1245_MONOMER or MetaCyc_GC4M_1781_MONOMER

399. MNXR38001_i, EC 3.1.13.5
   a tRNA precursor with a 5' extension and a short 3' extension <-> a tRNA precursor with a 5' extension + a nucleoside monophosphate  (intracellular)
   Genes: MetaCyc_GC4M_678_MONOMER

400. MNXR37999_i, EC 2.7.7.56
   ribonucleoside diphosphate + a tRNA precursor with a 5' extension <-> a tRNA precursor with a 5' extension and a short 3' extension + phosphate  (intracellular)
   Genes: MetaCyc_GC4M_386_MONOMER

401. MNXR24313_i, EC 3.1.26.12
   a polycistronic tRNA precursor <-> a tRNA precursor with a 5' extension and a short 3' extension + a polycistronic tRNA precursor  (intracellular)
   Genes: MetaCyc_GC4M_1245_MONOMER or MetaCyc_GC4M_1781_MONOMER

402. MNXR37998_i, EC 3.1.13.1
   a tRNA precursor with a 5' extension and a long 3' trailer <-> a tRNA precursor with a 5' extension and a short 3' extension + a nucleoside monophosphate  (intracellular)
   Genes: MetaCyc_GC4M_133_MONOMER or MetaCyc_GC4M_1781_MONOMER

403. MNXR61637_i, EC 3.1.11.6
   H2O + single-stranded DNA <-> a single-stranded oligodeoxyribonucleotide + a nucleoside monophosphate  (intracellular)
   Genes: MetaCyc_GC4M_1167_MONOMER

404. MNXR37944_i, EC 3.1.13.1
   a tRNA precursor with a 5' extension and a long 3' trailer <-> a tRNA precursor with a 5' extension + a nucleoside monophosphate  (intracellular)
   Genes: MetaCyc_GC4M_133_MONOMER

405. MNXR38004_i, EC 3.1.13.1
   a nucleoside monophosphate <-> mutated tRNA  (intracellular)
   Genes: MetaCyc_GC4M_133_MONOMER

406. MNXR61639_i, EC 3.1.13.3
   H2O + oligonucleotide <-> a nucleoside monophosphate  (intracellular)
   Genes: MetaCyc_GC4M_68_MONOMER

407. MNXR61634_i, EC 3.1.11.1
   H2O + DNA <-> DNA + a nucleoside monophosphate  (intracellular)
   Genes: MetaCyc_GC4M_1176_MONOMER

408. MNXR37948_i, EC 3.1.11.-
   DNA <-> a nucleoside monophosphate  (intracellular)
   Genes: MetaCyc_GC4M_985_MONOMER

409. MNXR36846_i, EC 3.1.11.2
   DNA <-> DNA + a nucleoside monophosphate  (intracellular)
   Genes: MetaCyc_GC4M_837_MONOMER

410. RXN0-7023
   RNase R degradation substrate RNA: + H2O <-> a nucleoside monophosphate + a diribonucleotide:  (intracellular)
   Genes: MetaCyc_GC4M_1460_MONOMER

411. MNXR36848_i, EC 3.1.13.1
   a nucleoside monophosphate <-> RNase II degradation substrate mRNA  (intracellular)
   Genes: MetaCyc_GC4M_133_MONOMER or MetaCyc_GC4M_1781_MONOMER

412. MNXR24306_i, EC 3.1.26.12
   a polycistronic tRNA precursor <-> a polycistronic tRNA precursor + a tRNA precursor with a 5' extension and a long 3' trailer  (intracellular)
   Genes: MetaCyc_GC4M_1245_MONOMER or MetaCyc_GC4M_1781_MONOMER

413. diphosphate phosphohydrolase (MNXR4373_i), EC 3.6.1.1
   H(+) + 2 phosphate <-> diphosphate(3-) + H2O  (intracellular)
   Genes: MetaCyc_GC4M_905_MONOMER

414. MNXR55232_i
   2-Amino-4-hydroxy-6-hydroxymethyl-7,8-dihydropteridine diphosphate + 4-(β-D-ribofuranosyl)aminobenzene-5'-phosphate <-> 2 H(+) + diphosphate(3-) + 7,8-H2pterin-6-yl-methyl-4-(β-D-ribofuranosyl)aminobenzene 5'-phosphate  (intracellular)
   Genes: MetaCyc_GC4M_818_MONOMER

415. MNXR62670_i, EC 6.2.1.3
   2 H(+) + 3-oxocholest-4-en-26-oate + CoA + ATP <-> diphosphate(3-) + AMP + 3-oxocholest-4-en-26-oyl-CoA  (intracellular)
   Genes: MetaCyc_GC4M_729_MONOMER or MetaCyc_GC4M_1272_MONOMER or MetaCyc_GC4M_1435_MONOMER

416. MNXR20176_i, EC 6.3.4.15
   a biotinylated [BCCP monomer] + diphosphate(3-) + AMP <-> a [biotin-carboxyl-carrier protein monomer] + ATP + biotin  (intracellular)
   Genes: MetaCyc_GC4M_810_MONOMER

417. MNXR22341_i, EC 6.2.1.3
   diphosphate(3-) + AMP + 3-[(3aS,4S,7aS)-7a-methyl-1,5-dioxo-octahydro-1H-inden-4-yl]propanoyl-CoA <-> CoA + ATP + 9,17-dioxo-1,2,3,4,10,19-hexanorandrostan-5-oate  (intracellular)
   Genes: MetaCyc_GC4M_729_MONOMER or MetaCyc_GC4M_1272_MONOMER or MetaCyc_GC4M_1435_MONOMER

418. RXN66-484
   pristanate + CoA + ATP <-> pristanoyl-CoA + diphosphate(3-) + AMP  (intracellular)
   Genes: MetaCyc_GC4M_729_MONOMER or MetaCyc_GC4M_1272_MONOMER or MetaCyc_GC4M_1435_MONOMER

419. MNXR2041_i, EC 6.2.1.2, 6.2.1.3
   diphosphate(3-) + AMP + octanoyl-CoA(4-) <-> CoA + ATP + octanoate  (intracellular)
   Genes: MetaCyc_GC4M_729_MONOMER or MetaCyc_GC4M_1272_MONOMER or MetaCyc_GC4M_1435_MONOMER

420. MNXR55353_i, EC 6.2.1.3
   diphosphate(3-) + (Z)-15-tetracosenoyl-CoA + AMP <-> CoA + ATP + nervonate  (intracellular)
   Genes: MetaCyc_GC4M_729_MONOMER or MetaCyc_GC4M_1272_MONOMER or MetaCyc_GC4M_1435_MONOMER

421. MNXR64141_i, EC 6.2.1.-
   diphosphate(3-) + AMP + a 3-methyl-branched 2,3,4-saturated fatty acyl-CoA <-> CoA + ATP + a 3-methyl-branched 2,3,4-saturated fatty acid  (intracellular)
   Genes: MetaCyc_GC4M_729_MONOMER or MetaCyc_GC4M_1272_MONOMER or MetaCyc_GC4M_1435_MONOMER

422. MNXR2015_i, EC 6.2.1.3
   diphosphate(3-) + AMP + linoleoyl-CoA(4-) <-> CoA + linoleate + ATP  (intracellular)
   Genes: MetaCyc_GC4M_729_MONOMER or MetaCyc_GC4M_1272_MONOMER or MetaCyc_GC4M_1435_MONOMER

423. RXN66-483
   a 2-methyl branched 2,3,4-saturated fatty acid: + CoA + ATP <-> a 2-methyl branched 2,3,4-saturated fatty acyl-CoA: + diphosphate(3-) + AMP  (intracellular)
   Genes: MetaCyc_GC4M_729_MONOMER or MetaCyc_GC4M_1272_MONOMER or MetaCyc_GC4M_1435_MONOMER

424. MNXR62726_i, EC 6.2.1.3
   diphosphate(3-) + AMP + eicosapentaenoyl-CoA <-> CoA + all-cis-5,8,11,14,17-icosapentaenoate + ATP  (intracellular)
   Genes: MetaCyc_GC4M_729_MONOMER or MetaCyc_GC4M_1272_MONOMER or MetaCyc_GC4M_1435_MONOMER

425. MNXR55347_i, EC 6.2.1.3
   diphosphate(3-) + AMP + α-linolenoyl-CoA <-> CoA + ATP + alpha-linolenate  (intracellular)
   Genes: MetaCyc_GC4M_729_MONOMER or MetaCyc_GC4M_1272_MONOMER or MetaCyc_GC4M_1435_MONOMER

426. MNXR1994_i, EC 6.2.1.3
   caprate + CoA + ATP <-> diphosphate(3-) + AMP + decanoyl-CoA  (intracellular)
   Genes: MetaCyc_GC4M_729_MONOMER or MetaCyc_GC4M_1272_MONOMER or MetaCyc_GC4M_1435_MONOMER

427. R09093 (MNXR18591_i)
   (6R)-5,10-methylenetetrahydrofolate + H2O <-> formaldehyde + (6S)-5,6,7,8-tetrahydrofolate  (intracellular)

428. methanol:hydrogen-peroxide oxidoreductase (MNXR4427_i), EC 1.11.1.21, 1.11.1.6, 1.11.1.7
   2 H2O + formaldehyde <-> methanol + hydrogen peroxide  (intracellular)
   Genes: FTN_0633

429. MNXR62022_i, EC 3.1.1.61
   methanol + peptidyl-glutamate <-> a protein-L-glutamate--O5-methyl-ester + H2O  (intracellular)
   Genes: MetaCyc_GC4M_454_MONOMER

430. MNXR21002_i, EC 3.1.1.1
   H(+) + methanol + indole-3-acetate <-> methyl indole-3-acetate + H2O  (intracellular)
   Genes: MetaCyc_GC4M_134_MONOMER

431. MNXR24752_i, EC 3.1.1.1
   H(+) + methanol + salicylate <-> methyl salicylate + H2O  (intracellular)
   Genes: MetaCyc_GC4M_134_MONOMER

432. MNXR62209_i, EC 3.1.1.1
   H2O + methyl (-)-jasmonate <-> H(+) + methanol + jasmonate  (intracellular)
   Genes: MetaCyc_GC4M_134_MONOMER

433. MNXR62082_i, EC 2.3.1.-
   phosphate + propanoyl-CoA <-> CoA + propanoyl phosphate  (intracellular)
   Genes: MetaCyc_GC4M_126_MONOMER

434. MNXR61996_i, EC 2.3.1.-
   formate + propanoyl-CoA <-> CoA + 2-oxobutanoate  (intracellular)

435. MNXR20332_i, EC 5.3.3.8
   a cis-3-enoyl-CoA <-> a trans-2-enoyl-CoA  (intracellular)

436. MNXR22800_i
   2 a biotinylated [BCCP monomer] <-> a biotinylated [BCCP dimer]  (intracellular)